Path2Models BMID000000140654: Limonene and pinene degradation
Organism: Methylobacterium extorquens (strain DSM 5838 / DM4)
3 reactions and 3 genes.
The model assigns no subsystems; reactions are grouped by the KEGG pathway of their KEGG reaction, so a group may be only a fragment of its pathway. Arrows are two-way because the pipeline did not curate directions.

- H2O + perillyl aldehyde + NAD(+) ⇌ 2 H(+) + NADH(2-) + perillate in the intracellular. Aldehyde:NAD+ oxidoreductase (EC 1.2.1.3), encoded by adh [METDI4227]. KEGG R06366.
- 3-Hydroxy-2,6-dimethyl-5-methylene-heptanoyl-CoA ⇌ trans-2-Methyl-5-isopropylhexa-2,5-dienoyl-CoA + H2O in the intracellular. trans-2-Methyl-5-isopropylhexa-2,5-dienoyl-CoA hydro-lyase (EC 4.2.1.17), encoded by METD_RS18285 [METDI4031] or METD_RS23945 [METDI5241]. KEGG R06412.
- 3-Hydroxy-2,6-dimethyl-5-methylene-heptanoyl-CoA ⇌ cis-2-Methyl-5-isopropylhexa-2,5-dienoyl-CoA + H2O in the intracellular. cis-2-Methyl-5-isopropylhexa-2,5-dienoyl-CoA hydro-lyase (EC 4.2.1.17), encoded by METD_RS18285 [METDI4031] or METD_RS23945 [METDI5241]. KEGG R06411.

Genes: adh, METD_RS18285, METD_RS23945